filtered-Reactions.tbl (DriesClose/Validation-PaRMMoSaHN): 8-amino-7-oxononanoate biosynthesis I
Organism: an organism or community that the file does not name
32 reactions and 4 genes.

1. Butyryl-[acyl-carrier protein]:malonyl-CoA C-acyltransferase(decarboxylating, oxoacyl- and enoyl-reducing), EC 1.3.1.9
   H+ + NADH + But-2-enoyl-[acyl-carrier protein] -> NAD + Butyryl-ACP  (cytosol)
   Genes: BPNJPA_01115 or BPNJPA_01120

2. butyryl-[acyl-carrier protein]:malonyl-[acyl-carrier-protein] C-acyltransferase (decarboxylating), EC 2.3.1.179, 2.3.1.41
   H+ + Butyryl-ACP + Malonyl-acyl-carrierprotein- -> CO2 + 3-Oxohexanoyl-[acp] + ACP  (cytosol)
   Genes: BPNJPA_01105 or BPNJPA_01115 or BPNJPA_01130

3. Tetradecanoyl-[acyl-carrier protein]:malonyl-CoA C-acyltransferase(decarboxylating, oxoacyl- and enoyl-reducing), EC 1.3.1.9
   H+ + NADH + (2E)-Tetradecenoyl-[acp] -> NAD + Myristoyl-ACP  (cytosol)
   Genes: BPNJPA_01115 or BPNJPA_01120

4. Tetradecanoyl-[acyl-carrier protein]:malonyl-[acyl-carrier-protein] C-acyltransferase (decarboxylating), EC 2.3.1.179, 2.3.1.41
   H+ + Myristoyl-ACP + Malonyl-acyl-carrierprotein- -> CO2 + 3-oxohexadecanoyl-acp + ACP  (cytosol)
   Genes: BPNJPA_01105 or BPNJPA_01115 or BPNJPA_01130

5. Dodecanoyl-[acyl-carrier protein]:malonyl-CoA C-acyltransferase(decarboxylating, oxoacyl- and enoyl-reducing), EC 1.3.1.9
   H+ + NADH + (2E)-Dodecenoyl-[acp] -> NAD + Dodecanoyl-ACP  (cytosol)
   Genes: BPNJPA_01115 or BPNJPA_01120

6. dodecanoyl-[acyl-carrier-protein]:malonyl-[acyl-carrier-protein] C-acyltransferase (decarboxylating), EC 2.3.1.179, 2.3.1.41
   H+ + Dodecanoyl-ACP + Malonyl-acyl-carrierprotein- -> CO2 + 3-oxotetradecanoyl-acp + ACP  (cytosol)
   Genes: BPNJPA_01105 or BPNJPA_01115 or BPNJPA_01130

7. Octanoyl-[acyl-carrier protein]:malonyl-CoA C-acyltransferase(decarboxylating, oxoacyl- and enoyl-reducing), EC 1.3.1.9
   H+ + NADH + (2E)-Octenoyl-[acp] -> NAD + Octanoyl-ACP  (cytosol)
   Genes: BPNJPA_01115 or BPNJPA_01120

8. Octanoyl-[acyl-carrier protein]:malonyl-[acyl-carrier-protein] C-acyltransferase (decarboxylating), EC 2.3.1.179, 2.3.1.41
   H+ + Octanoyl-ACP + Malonyl-acyl-carrierprotein- -> CO2 + 3-oxodecanoyl-acp + ACP  (cytosol)
   Genes: BPNJPA_01105 or BPNJPA_01115 or BPNJPA_01130

9. Hexanoyl-[acyl-carrier protein]:malonyl-CoA C-acyltransferase(decarboxylating, oxoacyl- and enoyl-reducing), EC 1.3.1.9
   H+ + NADH + (2E)-Hexenoyl-[acp] -> NAD + Hexanoyl-ACP  (cytosol)
   Genes: BPNJPA_01115 or BPNJPA_01120

10. hexanoyl-[acyl-carrier protein]:malonyl-[acyl-carrier-protein] C-acyltransferase (decarboxylating), EC 2.3.1.179, 2.3.1.41
   H+ + Hexanoyl-ACP + Malonyl-acyl-carrierprotein- -> CO2 + 3-oxooctanoyl-acp + ACP  (cytosol)
   Genes: BPNJPA_01105 or BPNJPA_01115 or BPNJPA_01130

11. Decanoyl-[acyl-carrier protein]:malonyl-CoA C-acyltransferase(decarboxylating, oxoacyl- and enoyl-reducing), EC 1.3.1.9
   H+ + NADH + (2E)-Decenoyl-[acp] -> NAD + Decanoyl-ACP  (cytosol)
   Genes: BPNJPA_01115 or BPNJPA_01120

12. Decanoyl-[acyl-carrier protein]:malonyl-[acyl-carrier-protein] C-acyltransferase (decarboxylating), EC 2.3.1.179, 2.3.1.41
   H+ + Decanoyl-ACP + Malonyl-acyl-carrierprotein- -> CO2 + 3-oxododecanoyl-acp + ACP  (cytosol)
   Genes: BPNJPA_01105 or BPNJPA_01115 or BPNJPA_01130

13. Hexadecanoyl-[acyl-carrier protein]:malonyl-CoA C-acyltransferase(decarboxylating, oxoacyl- and enoyl-reducing), EC 1.3.1.9
   H+ + NADH + (2E)-Hexadecenoyl-[acp] -> NAD + hexadecanoyl-acp  (cytosol)
   Genes: BPNJPA_01115 or BPNJPA_01120

14. acyl-[acyl-carrier-protein]:NAD+ oxidoreductase, EC 1.3.1.9
   H+ + NADH + trans-2,3-Dehydroacyl-[acyl-carrier protein] -> NAD + Acyl-[acyl-carrier protein]  (cytosol)
   Genes: BPNJPA_01120

15. rxn07579, EC 1.3.1.9
   H+ + NADH + (2E)-Octadecenoyl-[acp] -> NAD + Stearoyl-[acyl-carrier protein]  (cytosol)
   Genes: BPNJPA_01120

16. 3-oxoacyl-[acyl-carrier-protein] synthase (n-C12:1), EC 2.3.1.179, 2.3.1.41
   H+ + Malonyl-acyl-carrierprotein- + cis-dec-3-enoyl-[acyl-carrier protein] -> CO2 + ACP + 3-oxo-cis-dodec-5-enoyl-[acyl-carrier protein]  (cytosol)
   Genes: BPNJPA_01105

17. enoyl-[acyl-carrier-protein] reductase (NADH) (n-C12:1), EC 1.3.1.9
   H+ + NADH + trans-3-cis-5-dodecenoyl-[acyl-carrier protein] <-> NAD + cis-dodec-5-enoyl-[acyl-carrier protein]  (cytosol)
   Genes: BPNJPA_01120

18. 3-oxoacyl-[acyl-carrier-protein] synthase (n-C14:1), EC 2.3.1.179, 2.3.1.41
   H+ + Malonyl-acyl-carrierprotein- + cis-dodec-5-enoyl-[acyl-carrier protein] -> CO2 + ACP + 3-oxo-cis-myristol-7-eoyl-[acyl-carrier protein]  (cytosol)
   Genes: BPNJPA_01105

19. enoyl-[acyl-carrier-protein] reductase (NADH) (n-C14:1), EC 1.3.1.9
   H+ + NADH + trans-3-cis-7-myristoleoyl-[acyl-carrier protein] <-> NAD + Tetradecenoyl-ACP  (cytosol)
   Genes: BPNJPA_01120

20. 3-oxoacyl-[acyl-carrier-protein] synthase (n-C16:1), EC 2.3.1.179, 2.3.1.41
   H+ + Malonyl-acyl-carrierprotein- + Tetradecenoyl-ACP -> CO2 + ACP + 3-oxo-cis-palm-9-eoyl-[acyl-carrier protein]  (cytosol)
   Genes: BPNJPA_01105

21. trans hexadecenoyl-[acp] reductase, EC 1.3.1.9
   H+ + NADH + (2E)-Hexadecenoyl-[acp] -> NAD + Palmitoyl-ACP  (cytosol)
   Genes: BPNJPA_01120

22. 3-oxoacyl-[acyl-carrier-protein] synthase (n-C18:0), EC 2.3.1.179, 2.3.1.41
   H+ + Malonyl-acyl-carrierprotein- + Palmitoyl-ACP -> CO2 + ACP + 3-Oxooctadecanoyl-[acyl-carrier protein]  (cytosol)
   Genes: BPNJPA_01105

23. enoyl-[acyl-carrier-protein] reductase (NADH) (n-C16:1), EC 1.3.1.9
   H+ + NADH + trans-3-cis-9-palmitoleoyl-[acyl-carrier protein] <-> NAD + Hexadecenoyl-ACP  (cytosol)
   Genes: BPNJPA_01120

24. 3-oxoacyl-[acyl-carrier-protein] synthase (n-C18:1), EC 2.3.1.179, 2.3.1.41
   H+ + Malonyl-acyl-carrierprotein- + Hexadecenoyl-ACP -> CO2 + ACP + 3-oxo-cis-vacc-11-enoyl-[acyl-carrier protein]  (cytosol)
   Genes: BPNJPA_01105

25. enoyl-[acyl-carrier-protein] reductase (NADH) (n-C18:1), EC 1.3.1.9
   H+ + NADH + trans-3-cis-11-vacceoyl-[acyl-carrier protein] <-> NAD + Octadecenoyl-ACP  (cytosol)
   Genes: BPNJPA_01120

26. b-ketoacyl synthetase (Iso-C14:0), EC 2.3.1.179, 2.3.1.41
   12 H+ + 8 NADPH + 4 Malonyl-acyl-carrierprotein- + Iso-C6:0 ACP -> 4 CO2 + 4 H2O + 8 NADP + 4 ACP + Iso-C14:0 ACP  (cytosol)
   Genes: BPNJPA_01105

27. b-ketoacyl synthetase (Iso-C15:0), EC 2.3.1.179, 2.3.1.41
   12 H+ + 8 NADPH + 4 Malonyl-acyl-carrierprotein- + Iso-C7:0 ACP -> 4 CO2 + 4 H2O + 8 NADP + 4 ACP + iso-C15:0 ACP  (cytosol)
   Genes: BPNJPA_01105

28. b-ketoacyl synthetase (C15:0), EC 2.3.1.179, 2.3.1.41
   15 H+ + 10 NADPH + 5 Malonyl-acyl-carrierprotein- + Fatty Acid (n-C5:0 ACP) -> 5 CO2 + 5 H2O + 10 NADP + 5 ACP + pentadecanoyl-ACP (n-C15:0ACP)  (cytosol)
   Genes: BPNJPA_01105

29. b-ketoacyl synthetase (Iso-C16:0), EC 2.3.1.179, 2.3.1.41
   15 H+ + 10 NADPH + 5 Malonyl-acyl-carrierprotein- + Iso-C6:0 ACP -> 5 CO2 + 5 H2O + 10 NADP + 5 ACP + Iso-C16:0 ACP  (cytosol)
   Genes: BPNJPA_01105

30. b-ketoacyl synthetase (C17:0), EC 2.3.1.179, 2.3.1.41
   18 H+ + 12 NADPH + 6 Malonyl-acyl-carrierprotein- + Fatty Acid (n-C5:0 ACP) -> 6 CO2 + 6 H2O + 12 NADP + 6 ACP + heptadecanoyl-ACP (n-C17:0ACP)  (cytosol)
   Genes: BPNJPA_01105

31. MALONYL-ACPDECARBOX-RXN, EC 2.3.1.179, 2.3.1.41
   H+ + Malonyl-acyl-carrierprotein- -> CO2 + Acetyl-ACP  (cytosol)
   Genes: BPNJPA_01105

32. Acyl-[acyl-carrier-protein]:malonyl-[acyl-carrier-protein] C-acyltransferase (decarboxylating), EC 2.3.1.179, 2.3.1.41
   H+ + Malonyl-acyl-carrierprotein- + Acetyl-ACP -> CO2 + Acetoacetyl-ACP + ACP  (cytosol)
   Genes: BPNJPA_01105 or BPNJPA_01115 or BPNJPA_01130

Genes: BPNJPA_01115, BPNJPA_01120, BPNJPA_01105, BPNJPA_01130